AGORA2 Clostridioides difficile CIP 107932: Cell wall biosynthesis
Organism: Clostridioides difficile CIP 107932
54 reactions and 42 genes.

- dTDP-4-amino-4,6-dideoxy-D-galactose <=> dTDP-3-oxo-4,6-dideoxy-D-glucose + Ammonium in the cytosol. dTDP-4-amino-4,6-dideoxy-D-glucose ammonia-lyase(dTDP-3-oxo-4,6-dideoxy-D-glucose-forming), encoded by WP_009888338.1 or WP_009888066.1 or EAA_RS0201475 or EAA_RS0202740.
- CMP + 2 H+ + Plasmenylethanolamine <=> 1-Alkenyl-2-acylglycerol + CDP-ethanolamine(1-) in the cytosol. R07384, encoded by WP_021359537.1 or EAA_RS0213305.
- N-Acetyl-beta-D-mannosaminyl-1,4-N-acetyl-D- glucosaminyldiphosphoundecaprenol + 45 CDPglycerol <=> 45 CMP + 45 H+ + Prenol-45n teichoic acid in the cytosol. CDP-glycerol polyglycerophosphate glycerophosphotransferase, no gene assigned.
- 45 D-alanine + 45 ATP + Prenol-45n teichoic acid => 45 AMP + 45 H2O + 45 Diphosphate + Prenol-45n teichoic acid-alanine substituted in the cytosol. D-alanine-polyphosphoribitol ligase, encoded by EAA_RS0214345 and EAA_RS0214350 and (EAA_RS0214335 or dltC [WP_003422749.1]) and EAA_RS0214340.
- Peptidoglycan polymer (n-1 subunits) + Prenol-45n teichoic acid-alanine substituted <=> glycerol teichoic acid (n=45), linked, D-ala substituted + Undecaprenyl phosphate in the cytosol. Teichoic acid D-alanine substituted export, no gene assigned.
- UDP-N-acetyl-alpha-D-glucosamine(2-) + Undecaprenyl phosphate => UMP + Undecaprenyl diphospho N-acetyl-glucosamine in the cytosol. UDP-N-acetylglucosamine:undecaprenylphosphate N-acetylglucosamine -1-phosphate transferase (EC 2.7.8.33), no gene assigned.
- H2O + 30 UDP-N-acetyl-D-galactosamine(2-) + 30 UDPglucose <=> minor teichoic acid (acetylgalactosamine glucose phosphate, n=30) + 30 UDP + 30 UMP in the cytosol. Minor teichoic acid synthesis (n=30), no gene assigned.
- 45 UDP-N-acetyl-D-galactosamine(2-) + 45 UDP-D-glucuronate <=> 45 H+ + teichuronic acid (GlcA + GalNac, 45 repeating unit) + 45 UDP + 45 UMP in the cytosol. teichuronic acid n=45 unlinked GalNAc-GlcA repeated, encoded by unknown genes and (EAA_RS0213915 or EAA_RS0213905) and unknown gene.
- UDP-N-acetylmuramoyl-L-alanyl-gamma-D-glutamyl-L-lysyl-D-alanyl-D-alanine + Undecaprenyl phosphate => Undecaprenyl-diphospho-N-acetylmuramoyl-L-alanyl-gamma-D-glutamyl-L-lysyl-D-alanyl-D-alanine + UMP in the cytosol. phospho-N-acetylmuramoyl-pentapeptide-transferase (gamma-glutamate) (EC 2.7.8.13), encoded by WP_021359537.1 or EAA_RS0213305.
- Undecaprenyl-diphospho-N-acetylmuramoyl-L-alanyl-gamma-D-glutamyl-L-lysyl-D-alanyl-D-alanine + UDP-N-acetyl-alpha-D-glucosamine(2-) => H+ + Undecaprenyl-diphospho-N-acetylmuramoyl-(N-acetylglucosamine)-L-alanyl-gamma-D-glutamyl-L-lysyl-D-alanyl-D-alanine + UDP in the cytosol. UDP-N-acetylglucosamine-N-acetylmuramyl-(pentapeptide)pyrophosphoryl-undecaprenol N-acetylglucosamine transferase (EC 2.4.1.227), encoded by EAA_RS0213290 or WP_009904494.1.
- Undecaprenyl phosphate + UDP-N-acetylmuramoyl-L-alanyl-D-glutamyl-meso-2,6-diaminopimeloyl-D-alanyl-D-alanine => Undecaprenyl-diphospho-N-acetylmuramoyl-L-alanyl-D-glutamyl-meso-2,6-diaminopimeloyl-D-alanyl-D-alanine + UMP in the cytosol. phospho-N-acetylmuramoyl-pentapeptide-transferase (meso-2,6-diaminopimelate) (EC 2.7.8.13), encoded by WP_021359537.1 or EAA_RS0213305.
- UDP-N-acetyl-alpha-D-glucosamine(2-) + Undecaprenyl-diphospho-N-acetylmuramoyl-L-alanyl-D-glutamyl-meso-2,6-diaminopimeloyl-D-alanyl-D-alanine => H+ + Undecaprenyl-diphospho-N-acetylmuramoyl-(N-acetylglucosamine)-L-ala-D-glu-meso-2,6-diaminopimeloyl-D-ala-D-ala + UDP in the cytosol. UDP-N-acetylglucosamine-N-acetylmuramyl-(pentapeptide)pyrophosphoryl-undecaprenol N-acetylglucosamine transferase (EC 2.4.1.227), encoded by EAA_RS0213290 or WP_009904494.1.
- Peptidoglycan polymer (n-1 subunits) + H+ + Undecaprenyl-diphospho-N-acetylmuramoyl-(N-acetylglucosamine)-L-ala-D-glu-meso-2,6-diaminopimeloyl-D-ala-D-ala => Peptidoglycan polymer (n subunits) + CO2 + Undecaprenyl diphosphate in the cytosol. Peptidoglycan subunit synthesis, encoded by EAA_RS0204010.
- H2O + Undecaprenyl diphosphate => H+ + phosphate + Undecaprenyl phosphate in the cytosol. undecaprenyl-diphosphatase (EC 3.6.1.27), encoded by WP_009891276.1 or EAA_RS0206380 or WP_021407161.1 or EAA_RS0214725.
- Peptidoglycan polymer (n-1 subunits) + Prenol-45n teichoic acid-glucose substituted <=> glycerol teichoic acid (n=45), linked, glucose substituted + Undecaprenyl phosphate in the cytosol. Teichoic acid glucose substituted export, no gene assigned.
- Peptidoglycan polymer (n-1 subunits) + Prenol-45n teichoic acid <=> glycerol teichoic acid (n=45), linked, unsubstituted + Undecaprenyl phosphate in the cytosol. Teichoic acid unsubstituted export, no gene assigned.
- Prenol-45n teichoic acid + 45 UDPglucose <=> 45 H+ + Prenol-45n teichoic acid-glucose substituted + 45 UDP in the cytosol. Polyglycerol-phosphate alpha-glucosyltransferase, no gene assigned.
- Ethanolamine => Acetaldehyde + Ammonium in the cytosol. Ethanolamine ammonia-lyase (EC 4.3.1.7), encoded by EAA_RS0209560 or EAA_RS0209565 or (EAA_RS0206390 or WP_009889111.1).
- Acetyl-CoA + D-Glucosamine 1-phosphate => N-Acetyl-D-glucosamine 1-phosphate + CoA + H+ in the cytosol. glucosamine-1-phosphate N-acetyltransferase (EC 2.3.1.157), encoded by 499176.4.3132_5_4.peg.
- Glycerol 3-phosphate + fa6coa,Iso-C16:0 CoA Isohexadecanoyl-CoA <=> 1-hexadecanoyl-sn-glycerol 3-phosphate + CoA in the cytosol. Hexadecanoyl(palmitoyl)-glycerol-3-phosphate O-acyltransferase, encoded by plsY [WP_003426957.1] or (EAA_RS0213190 and EAA_RS0205575).
- 1,2-Diisoheptadecanoyl-sn-glycerol + UDPglucose <=> H+ + Monoglucosyl-1,2 diisoheptadecanoylglycerol + UDP in the cytosol. isoheptadecanoyl-UDP-glucosyltransferase (monoglucosyl), encoded by EAA_RS0213670.
- Monoglucosyl-1,2 diisoheptadecanoylglycerol + UDPglucose <=> Diglucosyl-1,2 diisoheptadecanoylglycerol + H+ + UDP in the cytosol. isoheptadecanoyl-UDP-glucosyltransferase (diglucosyl), encoded by EAA_RS0213670.
- 1,2-Diisopentadecanoyl-sn-glycerol + UDPglucose <=> H+ + Monoglucosyl-1,2 diisopentadecanoylglycerol + UDP in the cytosol. isopentadecanoyl-UDP-glucosyltransferase (monoglucosyl), encoded by EAA_RS0213670.
- Monoglucosyl-1,2 diisopentadecanoylglycerol + UDPglucose <=> Diglucosyl-1,2 diisopentadecanoylglycerol + H+ + UDP in the cytosol. isopentadecanoyl-UDP-glucosyltransferase (diglucosyl), encoded by EAA_RS0213670.
- 1,2-Diisotetradecanoyl-sn-glycerol + UDPglucose <=> H+ + Monoglucosyl-1,2 diisotetradecanoylglycerol + UDP in the cytosol. isotetradecanoyl-UDP-glucosyltransferase (monoglucosyl), encoded by EAA_RS0213670.
- Monoglucosyl-1,2 diisotetradecanoylglycerol + UDPglucose <=> Diglucosyl-1,2 diisotetradecanoylglycerol + H+ + UDP in the cytosol. isotetradecanoyl-UDP-glucosyltransferase (diglucosyl), encoded by EAA_RS0213670.
- 1,2-Diisohexadecanoyl-sn-glycerol + UDPglucose <=> H+ + Monoglucosyl-1,2 diisohexadecanoylglycerol + UDP in the cytosol. isohexadecanoyl-UDP-glucosyltransferase (monoglucosyl), encoded by EAA_RS0213670.
- Monoglucosyl-1,2 diisohexadecanoylglycerol + UDPglucose <=> Diglucosyl-1,2 diisohexadecanoylglycerol + H+ + UDP in the cytosol. isohexadecanoyl-UDP-glucosyltransferase (diglucosyl), encoded by EAA_RS0213670.
- 1,2-Diacyl-sn-glycerol (ditetradecanoyl, n-C14:0) + UDPglucose <=> H+ + Monoglucosyl-1,2 dimyristoylglycerol + UDP in the cytosol. Myristoyl-UDP-glucosyltransferase monoglucosyl, encoded by EAA_RS0213670.
- Monoglucosyl-1,2 dimyristoylglycerol + UDPglucose <=> Diglucosyl-1,2 dimyristoylglycerol + H+ + UDP in the cytosol. Myristoyl-UDP-glucosyltransferase diglucosyl, encoded by EAA_RS0213670.
- D-Glucosamine 1-phosphate <=> D-Glucosamine 6-phosphate in the cytosol. phosphoglucosamine mutase (EC 5.4.2.10), encoded by 499176.4.3393_3.peg.
- 1,2-Diacyl-sn-glycerol (dihexadecanoyl, n-C16:0) + UDPglucose <=> H+ + Monoglucosyl-1,2 dipalmitoylglycerol + UDP in the cytosol. Palmitoyl-UDP-glucosyltransferase monoglucosyl, encoded by EAA_RS0213670.
- Monoglucosyl-1,2 dipalmitoylglycerol + UDPglucose <=> Diglucosyl-1,2 dipalmitoylglycerol + H+ + UDP in the cytosol. Palmitoyl-UDP-glucosyltransferase diglucosyl, encoded by EAA_RS0213670.
- Glycerol 3-phosphate + Stearoyl-CoA (n-C18:0CoA) => 1-octadecanoyl-sn-glycerol 3-phosphate + CoA in the cytosol. Stearoyl-glycerol-3-phosphate O-acyltransferase, encoded by plsY [WP_003426957.1] or (EAA_RS0213190 and EAA_RS0205575).
- 1,2-Diacyl-sn-glycerol (dioctadecanoyl, n-C18:0) + UDPglucose => H+ + Monoglucosyl-1,2 distearoylglycerol + UDP in the cytosol. Stearoyl-UDP-glucosyltransferase monoglucosyl, encoded by EAA_RS0213670.
- Monoglucosyl-1,2 distearoylglycerol + UDPglucose => Diglucosyl-1,2 distearoylglycerol + H+ + UDP in the cytosol. Stearoyl-UDP-glucosyltransferase diglucosyl, encoded by EAA_RS0213670.
- Glycerol 3-phosphate + Tetradecanoyl-CoA (n-C14:0CoA) <=> 1-tetradecanoyl-sn-glycerol 3-phosphate + CoA in the cytosol. Tetradecanoyl-CoA(myristoyl)-glycerol-3-phosphate O-acyltransferase, encoded by plsY [WP_003426957.1] or (EAA_RS0205575 and EAA_RS0213190).
- dTDP-4-dehydro-6-deoxy-alpha-D-glucose(2-) => dTDP-4-dehydro-6-deoxy-L-mannose(2-) in the cytosol. DTDP-4-Dehydrorhamnose 3, 5-Epimerase (EC 5.1.3.13), encoded by WP_009888049.1 or EAA_RS0201370.
- 24 D-alanine + 24 ATP + Myristoyllipoteichoic acid (n=24), linked, unsubstituted => 24 AMP + 24 H2O + Myristoyllipoteichoic acid (n=24), linked, D-alanine substituted + 24 Diphosphate in the cytosol. Myristoyl-lipoteichoic acid synthesis n=24 unlinked D-alanine substituted, encoded by EAA_RS0214350.
- 24 D-alanine + 24 ATP + Palmitoyllipoteichoic acid (n=24), linked, unsubstituted => 24 AMP + 24 H2O + Palmitoyllipoteichoic acid (n=24), linked, D-alanine substituted + 24 Diphosphate in the cytosol. Palmitoyl-lipoteichoic acid synthesis n=24 unlinked D-alanine substituted, encoded by EAA_RS0214350.
- 24 D-alanine + 24 ATP + Stearoyllipoteichoic acid (n=24), linked, unsubstituted => 24 AMP + 24 H2O + 24 Diphosphate + Stearoyllipoteichoic acid (n=24), linked, D-alanine substituted in the cytosol. Stearoyl-lipoteichoic acid synthesis n=24 unlinked D-alanine substituted, encoded by EAA_RS0214350.
- Anteisopentadecanoyllipoteichoic acid (n=24), linked, unsubstituted + 24 D-alanine + 24 ATP => Anteisopentadecanoyllipoteichoic acid (n=24), linked, D-alanine substituted + 24 AMP + 24 H2O + 24 Diphosphate in the cytosol. Anteisopentadecanoyl-lipoteichoic acid synthesis n=24 unlinked D-alanine substituted, encoded by EAA_RS0214350.
- Anteisoheptadecanoyllipoteichoic acid (n=24), linked, unsubstituted + 24 D-alanine + 24 ATP => Anteisoheptadecanoyllipoteichoic acid (n=24), linked, D-alanine substituted + 24 AMP + 24 H2O + 24 Diphosphate in the cytosol. Anteisoheptadecanoyl-lipoteichoic acid synthesis n=24 unlinked D-alanine substituted, encoded by EAA_RS0214350.
- 24 D-alanine + 24 ATP + Isotetradecanoyllipoteichoic acid (n=24), linked, unsubstituted => 24 AMP + 24 H2O + Isotetradecanoyllipoteichoic acid (n=24), linked, D-alanine substituted + 24 Diphosphate in the cytosol. Isotetradecanoyl-lipoteichoic acid synthesis n=24 unlinked D-alanine substituted, encoded by EAA_RS0214350.
- 24 D-alanine + 24 ATP + Isopentadecanoyllipoteichoic acid (n=24), linked, unsubstituted => 24 AMP + 24 H2O + Isopentadecanoyllipoteichoic acid (n=24), linked, D-alanine substituted + 24 Diphosphate in the cytosol. Isopentadecanoyl-lipoteichoic acid synthesis n=24 unlinked D-alanine substituted, encoded by EAA_RS0214350.
- 24 D-alanine + 24 ATP + Isohexadecanoyllipoteichoic acid (n=24), linked, unsubstituted => 24 AMP + 24 H2O + Isohexadecanoyllipoteichoic acid (n=24), linked, D-alanine substituted + 24 Diphosphate in the cytosol. Isohexadecanoyl-lipoteichoic acid synthesis n=24 unlinked D-alanine substituted, encoded by EAA_RS0214350.
- 24 D-alanine + 24 ATP + Isoheptadecanoyllipoteichoic acid (n=24), linked, unsubstituted => 24 AMP + 24 H2O + Isoheptadecanoyllipoteichoic acid (n=24), linked, D-alanine substituted + 24 Diphosphate in the cytosol. Isoheptadecanoyl-lipoteichoic acid synthesis n=24 unlinked D-alanine substituted, encoded by EAA_RS0214350.
- H+ + NADPH + UDP-N-acetyl-3-O-(1-carboxyvinyl)-D-glucosamine => NADP+ + UDP-N-acetylmuramate in the cytosol. UDP-N-acetylenolpyruvoylglucosamine reductase (EC 1.1.1.158), encoded by EAA_RS0216930 or WP_009894000.1.
- L-alanine + ATP + UDP-N-acetylmuramate => ADP + H+ + phosphate + UDP-N-acetylmuramoyl-L-alanine in the cytosol. UDP-N-acetylmuramoyl-L-alanine synthetase (EC 6.3.2.8), encoded by EAA_RS0217530.
- ATP + D-Glutamate + UDP-N-acetylmuramoyl-L-alanine => ADP + H+ + phosphate + UDP-N-acetylmuramoyl-L-alanyl-D-glutamate in the cytosol. UDP-N-acetylmuramoyl-L-alanyl-D-glutamate synthetase (EC 6.3.2.9), encoded by EAA_RS0213300 or WP_009890870.1.
- ATP + L-lysine + UDP-N-acetylmuramoyl-L-alanyl-D-glutamate <=> ADP + H+ + phosphate + UDP-N-acetylmuramoyl-L-alanyl-alpha-D-glutamyl-L-lysine in the cytosol. UDP-N-acetylmuramoyl-L-alanyl-D-glutamate:L-lysine ligase, encoded by KNZ77_RS17395 [WP_009892015.1] or EAA_RS0217210.
- meso-2,6-Diaminoheptanedioate + ATP + UDP-N-acetylmuramoyl-L-alanyl-D-glutamate => ADP + H+ + phosphate + UDP-N-acetylmuramoyl-L-alanyl-D-gamma-glutamyl-meso-2,6-diaminopimelate in the cytosol. UDP-N-acetylmuramoyl-L-alanyl-D-glutamyl-meso-2,6-diaminopimelate synthetase (EC 6.3.2.13), encoded by EAA_RS0213355.
- D-Alanyl-D-alanine + ATP + UDP-N-acetylmuramoyl-L-alanyl-D-gamma-glutamyl-meso-2,6-diaminopimelate => ADP + H+ + phosphate + UDP-N-acetylmuramoyl-L-alanyl-D-glutamyl-meso-2,6-diaminopimeloyl-D-alanyl-D-alanine in the cytosol. UDP-N-acetylmuramoyl-L-alanyl-D-glutamyl-meso-2,6-diaminopimeloyl-D-alanyl-D-alanine synthetase (EC 6.3.2.15), no gene assigned.
- Farnesyl diphosphate + 8 Isopentenyl diphosphate => 8 Diphosphate + Undecaprenyl diphosphate in the cytosol. Undecaprenyl diphosphate synthase (EC 2.5.1.31), encoded by EAA_RS0213855 or EAA_RS0210710.

Genes: WP_009888338.1, WP_009888066.1, EAA_RS0201475, EAA_RS0202740, EAA_RS0214345, EAA_RS0214350, EAA_RS0214335, dltC, EAA_RS0214340, KNZ77_RS17395, EAA_RS0217210, WP_021359537.1, EAA_RS0213305, EAA_RS0209560, EAA_RS0209565, EAA_RS0206390, WP_009889111.1, 499176.4.3132_5_4.peg, plsY, EAA_RS0213190, EAA_RS0205575, EAA_RS0213670, EAA_RS0204010, 499176.4.3393_3.peg, WP_009888049.1, EAA_RS0201370, EAA_RS0213915, EAA_RS0213905, EAA_RS0213355, EAA_RS0213290, WP_009904494.1, EAA_RS0213300, WP_009890870.1, EAA_RS0217530, EAA_RS0216930, WP_009894000.1, WP_009891276.1, EAA_RS0206380, WP_021407161.1, EAA_RS0214725, EAA_RS0213855, EAA_RS0210710